# RNA polymerase - Vibrio vulnificus MO6-24/O
KEGG pathway vvm03020
Organism: Vibrio vulnificus MO6-24/O (Prokaryotes > Bacteria > other Gammaproteobacteria > Vibrio)
Projected from a reference pathway through KEGG orthologs, so not all of it need apply to this organism.
Only part of this genome's gene assignments is listed here.
Class: Genetic Information Processing > Transcription

[Genes]
  VVMO6_02730: DNA-directed RNA polymerase alpha subunit [K03040; EC 2.7.7.6]
  VVMO6_00164: DNA-directed RNA polymerase beta subunit [K03043; EC 2.7.7.6]
  VVMO6_00165: DNA-directed RNA polymerase beta' subunit [K03046; EC 2.7.7.6]
  VVMO6_02845: DNA-directed RNA polymerase omega subunit [K03060; EC 2.7.7.6]
